Cecum.out.p_ctg.gfa.seq.fa.len.linear.fa.bin.510 (ParkinsonLab/ChickenGIT_modeling): glyoxylate assimilation
Organism: an organism or community that the file does not name
3 reactions and 3 genes.

- Acetyl-CoA + carboxybiotin => Malonyl-CoA + BIOT in the cytosol. Acetyl-CoA carbon-dioxide ligase (EC 2.1.3.15), encoded by sequence_2_485419_486228 and sequence_2_486352_487128.
- ATP + H2CO3 + Holo-[carboxylase] => Phosphate + H+ + ADP + Carboxybiotin-carboxyl-carrier protein in the cytosol. biotin-carboxyl-carrier-protein:carbon-dioxide ligase (ADP-forming) (EC 6.3.4.14), encoded by sequence_1_259203_257863.
- Acetyl-CoA + Carboxybiotin-carboxyl-carrier protein => Malonyl-CoA + Holo-[carboxylase] in the cytosol. Acetyl-CoA:carbon-dioxide ligase (ADP-forming) (EC 2.1.3.15), encoded by sequence_2_485419_486228 and sequence_2_486352_487128.